AGORA2 Enterococcus faecalis ERV31: CoA synthesis
Organism: Enterococcus faecalis ERV31
12 reactions and 16 genes.

1. acyl-carrier protein synthase, EC 2.7.8.7
   apoprotein + Coenzyme A → acyl carrier protein + proton + adenosine 3,5-bismonophosphate(4-)  (cytosol)
   Genes: HMPREF1332_RS01215 or (HMPREF1332_RS04755 or WP_002383423.1)

2. ATP:Pantothenate 4-Phosphotransferase, EC 2.7.1.33
   ATP + pantetheine ⇌ ADP + proton + Pantetheine 4-phosphate  (cytosol)
   Genes: 1134789.3.2276_7.peg

3. Phosphopantetheine Adenylyltransferase (Ec 2.7.7.3)
   ATP + proton + Pantetheine 4-phosphate → Dephospho-CoA + Diphosphate  (cytosol)
   Genes: 1134789.3.471_15.peg

4. Dephospho Coenzyme A Kinase, EC 2.7.1.24
   ATP + Dephospho-CoA → ADP + Coenzyme A + proton  (cytosol)
   Genes: 1134789.3.275_12.peg

5. 2 dehydropantoate formaldehyde lyase 3 methyl 2 oxobutanoate forming
   2-Dehydropantoate ⇌ 3-methyl-2-oxobutanoate + formaldehyde  (cytosol)
   Genes: HMPREF1332_RS06815

6. 3-methyl-2-oxobutanoate hydroxymethyltransferase, EC 2.1.2.11
   3-methyl-2-oxobutanoate + Water + 5,10-Methylenetetrahydrofolate → 2-Dehydropantoate + 5,6,7,8-Tetrahydrofolate  (cytosol)
   Genes: 1134789.3.1406.peg

7. 2-dehydropantoate 2-reductase, EC 1.1.1.169
   2-Dehydropantoate + proton + Nicotinamide adenine dinucleotide phosphate - reduced → Nicotinamide adenine dinucleotide phosphate + (R)-Pantoate  (cytosol)
   Genes: 1134789.3.1202.peg or 1134789.3.2.peg or 1134789.3.478.peg

8. pantothenate synthase, EC 6.3.2.1
   beta-alanine + ATP + (R)-Pantoate → AMP + proton + (R)-Pantothenate + Diphosphate  (cytosol)
   Genes: 1134789.3.1407.peg or 1134789.3.1408.peg

9. Pantothenate Kinase, EC 2.7.1.33
   ATP + (R)-Pantothenate → D-4-Phosphopantothenate + ADP + proton  (cytosol)
   Genes: 1134789.3.2276_7.peg

10. Phosphopantothenate-Cysteine Ligase, EC 6.3.2.-, 6.3.2.5
   D-4-Phosphopantothenate + ATP + L-cysteine → N-((R)-4-Phosphopantothenoyl)-L-cysteine + AMP + proton + Diphosphate  (cytosol)
   Genes: HMPREF1332_RS08655

11. Phosphopantothenoylcysteine Decarboxylase, EC 4.1.1.36
   N-((R)-4-Phosphopantothenoyl)-L-cysteine + proton → Carbon dioxide + Pantetheine 4-phosphate  (cytosol)
   Genes: 1134789.3.1685.peg

12. (R)-4-Phosphopantothenate:L-Cysteine Ligase Ec:6.3.2.5
   D-4-Phosphopantothenate + CTP + L-cysteine → N-((R)-4-Phosphopantothenoyl)-L-cysteine + CMP + proton + Diphosphate  (cytosol)
   Genes: 1134789.3.1686.peg

Genes: HMPREF1332_RS06815, HMPREF1332_RS01215, HMPREF1332_RS04755, WP_002383423.1, 1134789.3.275_12.peg, 1134789.3.1202.peg, 1134789.3.2.peg, 1134789.3.478.peg, 1134789.3.1406.peg, 1134789.3.1407.peg, 1134789.3.1408.peg, 1134789.3.2276_7.peg, 1134789.3.1685.peg, HMPREF1332_RS08655, 1134789.3.471_15.peg, 1134789.3.1686.peg